Metabolic pathways - Leucobacter tenebrionis (part 3 of 6)
KEGG pathway ltn01100
Organism: Leucobacter tenebrionis (Prokaryotes > Bacteria > Actinomycetota > Leucobacter)
Projected from a reference pathway through KEGG orthologs, so not all of it need apply to this organism.

Menaquinone biosynthesis, chorismate (+ polyprenyl-PP) => menaquinol (module M00116, partly present)
8) 1,4-Dihydroxy-2-naphthoate + all-trans-Polyprenyl diphosphate <=> Demethylmenaquinol. all-trans-Polyprenyl diphosphate + 1,4-Dihydroxy-2-naphthoate <=> Demethylmenaquinol + Diphosphate + CO2 (R10757, EC 2.5.1.74). Catalysed by 1,4-dihydroxy-2-naphthoate polyprenyltransferase: KVY00_07415.
9) Demethylmenaquinol <=> Menaquinol. Demethylmenaquinol + S-Adenosyl-L-methionine <=> Menaquinol + S-Adenosyl-L-homocysteine (R09736, EC 2.1.1.163). Catalysed by demethylmenaquinone methyltransferase / 2-methoxy-6-polyprenyl-1,4-benzoquinol methylase: ubiE (KVY00_07380).

Shikimate pathway, phosphoenolpyruvate + erythrose-4P => chorismate (module M00022, partly present)
1) Phosphoenolpyruvate + D-Erythrose 4-phosphate <=> 2-Dehydro-3-deoxy-D-arabino-heptonate 7-phosphate. Phosphoenolpyruvate + D-Erythrose 4-phosphate + H2O <=> 2-Dehydro-3-deoxy-D-arabino-heptonate 7-phosphate + Orthophosphate (R01826, EC 2.5.1.54). Catalysed by 3-deoxy-7-phosphoheptulonate synthase: KVY00_15195.
2) 2-Dehydro-3-deoxy-D-arabino-heptonate 7-phosphate <=> 3-Dehydroquinate. 2-Dehydro-3-deoxy-D-arabino-heptonate 7-phosphate <=> 3-Dehydroquinate + Orthophosphate (R03083, EC 4.2.3.4). Catalysed by 3-dehydroquinate synthase: aroB (KVY00_01665).
3) 3-Dehydroquinate <=> 3-Dehydroshikimate. 3-Dehydroquinate <=> 3-Dehydroshikimate + H2O (R03084, EC 4.2.1.10). Catalysed by 3-dehydroquinate dehydratase II: aroQ (KVY00_13565).
4) 3-Dehydroshikimate <=> Shikimate. Reaction R02413. No gene is listed for this step.
5) Shikimate <=> Shikimate 3-phosphate. ATP + Shikimate <=> ADP + Shikimate 3-phosphate (R02412, EC 2.7.1.71). Catalysed by shikimate kinase: KVY00_01670.
6) Shikimate 3-phosphate <=> 5-O-(1-Carboxyvinyl)-3-phosphoshikimate. Phosphoenolpyruvate + Shikimate 3-phosphate <=> Orthophosphate + 5-O-(1-Carboxyvinyl)-3-phosphoshikimate (R03460, EC 2.5.1.19). Catalysed by 3-phosphoshikimate 1-carboxyvinyltransferase: aroA (KVY00_03360).
7) 5-O-(1-Carboxyvinyl)-3-phosphoshikimate <=> Chorismate. 5-O-(1-Carboxyvinyl)-3-phosphoshikimate <=> Chorismate + Orthophosphate (R01714, EC 4.2.3.5). Catalysed by chorismate synthase: aroC (KVY00_01675).

Tryptophan biosynthesis, chorismate => tryptophan (module M00023, partly present)
1) Chorismate <=> Anthranilate. Chorismate + Ammonia <=> Anthranilate + Pyruvate + H2O (R00985, EC 4.1.3.27). Catalysed by anthranilate synthase component I: KVY00_15455. Alternatively: Chorismate + L-Glutamine <=> Anthranilate + Pyruvate + L-Glutamate (R00986, EC 4.1.3.27). Catalysed by anthranilate synthase component I: KVY00_15455.
2) Anthranilate <=> N-(5-Phospho-D-ribosyl)anthranilate. N-(5-Phospho-D-ribosyl)anthranilate + Diphosphate <=> Anthranilate + 5-Phospho-alpha-D-ribose 1-diphosphate (R01073, EC 2.4.2.18). Catalysed by anthranilate phosphoribosyltransferase: trpD (KVY00_00545).
3) N-(5-Phospho-D-ribosyl)anthranilate <=> 1-(2-Carboxyphenylamino)-1-deoxy-D-ribulose 5-phosphate (R03509, EC 5.3.1.24). Catalysed by phosphoribosylanthranilate isomerase: KVY00_00560; phosphoribosyl isomerase A: priA.
4) 1-(2-Carboxyphenylamino)-1-deoxy-D-ribulose 5-phosphate <=> Indoleglycerol phosphate. 1-(2-Carboxyphenylamino)-1-deoxy-D-ribulose 5-phosphate <=> Indoleglycerol phosphate + CO2 + H2O (R03508, EC 4.1.1.48). Catalysed by indole-3-glycerol phosphate synthase: trpC (KVY00_15470).
5) Indoleglycerol phosphate <=> L-Tryptophan. L-Serine + Indoleglycerol phosphate <=> L-Tryptophan + D-Glyceraldehyde 3-phosphate + H2O (R02722, EC 4.2.1.20). Catalysed by tryptophan synthase alpha chain: trpA (KVY00_15480); tryptophan synthase beta chain: trpB (KVY00_15475).

De novo pyrimidine biosynthesis, glutamine (+ PRPP) => UMP (module M00051, partly present)
1) L-Glutamine <=> Carbamoyl phosphate. 2 ATP + L-Glutamine + HCO3- + H2O <=> 2 ADP + Orthophosphate + L-Glutamate + Carbamoyl phosphate (R00575, EC 6.3.5.5). Catalysed by carbamoyl-phosphate synthase large subunit: carB (KVY00_01505); carbamoyl-phosphate synthase small subunit: carA (KVY00_01510).
2) Carbamoyl phosphate <=> N-Carbamoyl-L-aspartate. Carbamoyl phosphate + L-Aspartate <=> Orthophosphate + N-Carbamoyl-L-aspartate (R01397, EC 2.1.3.2). Catalysed by aspartate carbamoyltransferase catalytic subunit: KVY00_01525.
3) N-Carbamoyl-L-aspartate <=> (S)-Dihydroorotate. (S)-Dihydroorotate + H2O <=> N-Carbamoyl-L-aspartate (R01993, EC 3.5.2.3). Catalysed by dihydroorotase: KVY00_01520.
4) (S)-Dihydroorotate <=> Orotate. (S)-Dihydroorotate + Quinone <=> Orotate + Hydroquinone (R01868, EC 1.3.5.2). Catalysed by dihydroorotate dehydrogenase: KVY00_00480.
5) Orotate + 5-Phospho-alpha-D-ribose 1-diphosphate <=> Orotidine 5'-phosphate. Orotidine 5'-phosphate + Diphosphate <=> Orotate + 5-Phospho-alpha-D-ribose 1-diphosphate (R01870, EC 2.4.2.10). Catalysed by orotate phosphoribosyltransferase: pyrE (KVY00_07305).
6) Orotidine 5'-phosphate <=> UMP. Orotidine 5'-phosphate <=> UMP + CO2 (R00965, EC 4.1.1.23). Catalysed by orotidine-5'-phosphate decarboxylase: pyrF (KVY00_01500).

Leucine degradation, leucine => acetoacetate + acetyl-CoA (module M00036, partly present)
1) L-Leucine <=> 4-Methyl-2-oxopentanoate. L-Leucine + 2-Oxoglutarate <=> 4-Methyl-2-oxopentanoate + L-Glutamate (R01090, EC 2.6.1.42). Catalysed by branched-chain amino acid aminotransferase: KVY00_15025.
2) 4-Methyl-2-oxopentanoate + Enzyme N6-(lipoyl)lysine => [Dihydrolipoyllysine-residue (2-methylpropanoyl)transferase] S-(3-methylbutanoyl)dihydrolipoyllysine. 4-Methyl-2-oxopentanoate + Thiamin diphosphate <=> 3-Methyl-1-hydroxybutyl-ThPP + CO2 (R07601, EC 1.2.4.4). Catalysed by 2-oxoisovalerate dehydrogenase E1 component subunit alpha: KVY00_09170; 2-oxoisovalerate dehydrogenase E1 component subunit beta: KVY00_09165; 2-oxoisovalerate dehydrogenase E1 component: KVY00_08640. Then: 3-Methyl-1-hydroxybutyl-ThPP + Enzyme N6-(lipoyl)lysine <=> [Dihydrolipoyllysine-residue (2-methylpropanoyl)transferase] S-(3-methylbutanoyl)dihydrolipoyllysine + Thiamin diphosphate (R07602, EC 1.2.4.4). Catalysed by 2-oxoisovalerate dehydrogenase E1 component subunit alpha: KVY00_09170; 2-oxoisovalerate dehydrogenase E1 component subunit beta: KVY00_09165; 2-oxoisovalerate dehydrogenase E1 component: KVY00_08640.
3) [Dihydrolipoyllysine-residue (2-methylpropanoyl)transferase] S-(3-methylbutanoyl)dihydrolipoyllysine <=> 3-Methylbutanoyl-CoA + Enzyme N6-(dihydrolipoyl)lysine. 3-Methylbutanoyl-CoA + Enzyme N6-(dihydrolipoyl)lysine <=> CoA + [Dihydrolipoyllysine-residue (2-methylpropanoyl)transferase] S-(3-methylbutanoyl)dihydrolipoyllysine (R04097, EC 2.3.1.168). Catalysed by 2-oxoisovalerate dehydrogenase E2 component (dihydrolipoyl transacylase): KVY00_09160.
4) Enzyme N6-(dihydrolipoyl)lysine <=> Enzyme N6-(lipoyl)lysine. Reaction R07618 (lpdA), as in step 6 of module M00009.
5) From the product of step 3: 3-Methylbutanoyl-CoA <=> 3-Methylcrotonyl-CoA. 3-Methylbutanoyl-CoA + FAD <=> 3-Methylcrotonyl-CoA + FADH2 (R04095, EC 1.3.8.7). Catalysed by acyl-CoA dehydrogenase: KVY00_04285.
6) 3-Methylcrotonyl-CoA <=> 3-Methylglutaconyl-CoA. Reaction R04138. No gene is listed for this step.
7) 3-Methylglutaconyl-CoA <=> (S)-3-Hydroxy-3-methylglutaryl-CoA. Reaction R02085. No gene is listed for this step.
8) (S)-3-Hydroxy-3-methylglutaryl-CoA <=> Acetoacetate. Reaction R01360. No gene is listed for this step.

Ornithine biosynthesis, glutamate => ornithine (module M00028, partly present)
1) L-Glutamate <=> N-Acetyl-L-glutamate. Acetyl-CoA + L-Glutamate <=> CoA + N-Acetyl-L-glutamate (R00259, EC 2.3.1.1). Catalysed by amino-acid N-acetyltransferase: KVY00_12850; glutamate N-acetyltransferase / amino-acid N-acetyltransferase: argJ (KVY00_03510).
2) N-Acetyl-L-glutamate <=> N-Acetyl-L-glutamate 5-phosphate. ATP + N-Acetyl-L-glutamate <=> ADP + N-Acetyl-L-glutamate 5-phosphate (R02649, EC 2.7.2.8). Catalysed by acetylglutamate kinase: argB (KVY00_03505).
3) N-Acetyl-L-glutamate 5-phosphate <=> N-Acetyl-L-glutamate 5-semialdehyde. N-Acetyl-L-glutamate 5-semialdehyde + Orthophosphate + NADP+ <=> N-Acetyl-L-glutamate 5-phosphate + NADPH + H+ (R03443, EC 1.2.1.38). Catalysed by N-acetyl-gamma-glutamyl-phosphate reductase: argC (KVY00_03515).
4) N-Acetyl-L-glutamate 5-semialdehyde <=> N-Acetylornithine. Reaction R02283. No gene is listed for this step.
5) N-Acetylornithine <=> L-Ornithine. N-Acetylornithine + L-Glutamate <=> L-Ornithine + N-Acetyl-L-glutamate (R02282, EC 2.3.1.35). Catalysed by glutamate N-acetyltransferase / amino-acid N-acetyltransferase: argJ.

ADP-LDmanHep biosynthesis, sedoheptulose-7P => ADP-LDmanHep (module M00064, partly present)
1) Sedoheptulose 7-phosphate <=> D-glycero-beta-D-manno-Heptose 7-phosphate (R05645, EC 5.3.1.28). Catalysed by D-sedoheptulose 7-phosphate isomerase: KVY00_14845.
2) D-glycero-beta-D-manno-Heptose 7-phosphate <=> D-glycero-beta-D-manno-Heptose 1,7-bisphosphate. ATP + D-glycero-beta-D-manno-Heptose 7-phosphate <=> ADP + D-glycero-beta-D-manno-Heptose 1,7-bisphosphate (R05646, EC 2.7.1.167). Catalysed by D-beta-D-heptose 7-phosphate kinase / D-beta-D-heptose 1-phosphate adenosyltransferase: KVY00_14840; D-glycero-beta-D-manno-heptose-7-phosphate kinase: KVY00_14825.
3) D-glycero-beta-D-manno-Heptose 1,7-bisphosphate <=> D-glycero-beta-D-manno-Heptose 1-phosphate. D-glycero-beta-D-manno-Heptose 1,7-bisphosphate + H2O <=> D-glycero-beta-D-manno-Heptose 1-phosphate + Orthophosphate (R05647, EC 3.1.3.82). Catalysed by D-glycero-D-manno-heptose 1,7-bisphosphate phosphatase: KVY00_14865.
4) D-glycero-beta-D-manno-Heptose 1-phosphate <=> ADP-D-glycero-beta-D-manno-heptose. ATP + D-glycero-beta-D-manno-Heptose 1-phosphate <=> Diphosphate + ADP-D-glycero-beta-D-manno-heptose (R05644, EC 2.7.7.70). Catalysed by D-beta-D-heptose 7-phosphate kinase / D-beta-D-heptose 1-phosphate adenosyltransferase: KVY00_14840.
5) ADP-D-glycero-beta-D-manno-heptose <=> ADP-L-glycero-beta-D-manno-heptose. Reaction R05176. No gene is listed for this step.

Fatty acid biosynthesis, initiation (module M00082, partly present)
1) Acetyl-CoA <=> Malonyl-CoA. ATP + Acetyl-CoA + HCO3- <=> ADP + Orthophosphate + Malonyl-CoA (R00742, EC 6.4.1.2). Catalysed by acetyl-CoA/propionyl-CoA/long-chain acyl-CoA carboxylase, biotin carboxylase, biotin carboxyl carrier protein: KVY00_00160, KVY00_07115.
2) Malonyl-CoA <=> Malonyl-[acyl-carrier protein]. Malonyl-CoA + Acyl-carrier protein <=> CoA + Malonyl-[acyl-carrier protein] (R01626, EC 2.3.1.39). Catalysed by [acyl-carrier-protein] S-malonyltransferase: KVY00_01390.
3) From the substrate of step 1: Acetyl-CoA <=> Acetyl-[acyl-carrier protein]. Reaction R01624. No gene is listed for this step.
4) Acetyl-[acyl-carrier protein] + Malonyl-[acyl-carrier protein] <=> Acetoacetyl-[acp]. Acetyl-[acyl-carrier protein] + Malonyl-[acyl-carrier protein] <=> Acetoacetyl-[acp] + CO2 + Acyl-carrier protein (R04355, EC 2.3.1.179). Catalysed by 3-oxoacyl-[acyl-carrier-protein] synthase II: KVY00_01405.
* Alternative to steps 3-4: Acetyl-CoA + Malonyl-[acyl-carrier protein] <=> Acetoacetyl-[acp]. Acetyl-CoA + Malonyl-[acyl-carrier protein] <=> Acetoacetyl-[acp] + CoA + CO2 (R10707, EC 2.3.1.180). Catalysed by 3-oxoacyl-[acyl-carrier-protein] synthase III: KVY00_01395.

Semi-phosphorylative Entner-Doudoroff pathway, gluconate => glycerate-3P (module M00308, partly present)
1) D-Gluconic acid <=> 2-Dehydro-3-deoxy-D-gluconate. Reaction R01538. No gene is listed for this step.
2) 2-Dehydro-3-deoxy-D-gluconate <=> 2-Dehydro-3-deoxy-6-phospho-D-gluconate. ATP + 2-Dehydro-3-deoxy-D-gluconate <=> ADP + 2-Dehydro-3-deoxy-6-phospho-D-gluconate (R01541, EC 2.7.1.45). Catalysed by 2-dehydro-3-deoxygluconokinase: KVY00_06670.
3) 2-Dehydro-3-deoxy-6-phospho-D-gluconate <=> D-Glyceraldehyde 3-phosphate + Pyruvate (R05605, EC 4.1.2.14). Catalysed by 2-dehydro-3-deoxyphosphogluconate aldolase / (4S)-4-hydroxy-2-oxoglutarate aldolase: KVY00_06645.
4) D-Glyceraldehyde 3-phosphate <=> 3-Phospho-D-glyceroyl phosphate. Reaction R01061 (KVY00_01330, gap), as in step 6 of module M00001.
5) 3-Phospho-D-glyceroyl phosphate <=> 3-Phospho-D-glycerate. Reaction R01512 (KVY00_00745), as in step 7 of module M00001.

Molybdenum cofactor biosynthesis, GTP => molybdenum cofactor (module M00880, partly present)
1) GTP <=> (8S)-3',8-Cyclo-7,8-dihydroguanosine 5'-triphosphate. GTP + S-Adenosyl-L-methionine + Reduced acceptor <=> (8S)-3',8-Cyclo-7,8-dihydroguanosine 5'-triphosphate + 5'-Deoxyadenosine + L-Methionine + Acceptor (R09394, EC 4.1.99.22). Catalysed by GTP 3',8-cyclase: moaA (KVY00_05155).
2) (8S)-3',8-Cyclo-7,8-dihydroguanosine 5'-triphosphate <=> Precursor Z. (8S)-3',8-Cyclo-7,8-dihydroguanosine 5'-triphosphate + H2O <=> Precursor Z + Diphosphate (R11372, EC 4.6.1.17). Catalysed by cyclic pyranopterin monophosphate synthase: moaC (KVY00_05120).
3) Precursor Z <=> Molybdopterin. Precursor Z + 2 Thiocarboxy-[sulfur-carrier protein] <=> Molybdopterin + 2 Sulfur-carrier protein (R09395, EC 2.8.1.12). Catalysed by molybdopterin synthase catalytic subunit: KVY00_05140.
4) Molybdopterin <=> Adenylated molybdopterin. Reaction R09726. No gene is listed for this step.
5) Adenylated molybdopterin <=> Molybdoenzyme molybdenum cofactor. Adenylated molybdopterin + Molybdate <=> Molybdoenzyme molybdenum cofactor + AMP + H2O (R09735, EC 2.10.1.1). Catalysed by molybdopterin molybdotransferase: KVY00_05125, KVY00_05220.

Galactofuranan biosynthesis, decaprenyl phosphate + UDP-GlcNAc (+ dTDP-Rha/UDP-Galf) => GL-5 (module M00888, partly present)
1) Decaprenol phosphate + UDP-N-acetyl-D-glucosamine <=> GlcNAc-pyrophosphoryldecaprenol. UDP-N-acetyl-D-glucosamine + Decaprenol phosphate <=> UMP + GlcNAc-pyrophosphoryldecaprenol (R12075, EC 2.7.8.35). Catalysed by UDP-GlcNAc:undecaprenyl-phosphate/decaprenyl-phosphate GlcNAc-1-phosphate transferase: KVY00_04945, KVY00_13655.
2) GlcNAc-pyrophosphoryldecaprenol + dTDP-L-rhamnose <=> Rhamnosyl-N-acetyl-glucosaminyl-decaprenyl diphosphate. Reaction R12077. No gene is listed for this step.
3) Rhamnosyl-N-acetyl-glucosaminyl-decaprenyl diphosphate + UDP-alpha-D-galactofuranose <=> Glycolipid 3. UDP-alpha-D-galactofuranose + Rhamnosyl-N-acetyl-glucosaminyl-decaprenyl diphosphate <=> UDP + Glycolipid 3 (R12078, EC 2.4.1.287). Catalysed by rhamnopyranosyl-N-acetylglucosaminyl-diphospho-decaprenol beta-1,3/1,4-galactofuranosyltransferase: KVY00_11145.
4) Glycolipid 3 <=> Glycolipid 4. UDP-alpha-D-galactofuranose + Glycolipid 3 <=> UDP + Glycolipid 4 (R12079, EC 2.4.1.287). Catalysed by rhamnopyranosyl-N-acetylglucosaminyl-diphospho-decaprenol beta-1,3/1,4-galactofuranosyltransferase: KVY00_11145.
5) Glycolipid 4 <=> Glycolipid 5. UDP-alpha-D-galactofuranose + Glycolipid 4 <=> UDP + Glycolipid 5 (R12080, EC 2.4.1.288). Catalysed by galactofuranosylgalactofuranosylrhamnosyl-N-acetylglucosaminyl-diphospho-decaprenol beta-1,5/1,6-galactofuranosyltransferase: KVY00_11260.

Phenylalanine biosynthesis, chorismate => phenylpyruvate => phenylalanine (module M00024, partly present)
1) Chorismate <=> Prephenate (R01715, EC 5.4.99.5). Catalysed by chorismate mutase: KVY00_10260.
2) Prephenate <=> Phenylpyruvate. Prephenate <=> Phenylpyruvate + H2O + CO2 (R01373, EC 4.2.1.51). Catalysed by prephenate dehydratase: pheA (KVY00_07185).
3) Phenylpyruvate <=> L-Phenylalanine. L-Phenylalanine + 2-Oxoglutarate <=> Phenylpyruvate + L-Glutamate (R00694, EC 2.6.1.1, 2.6.1.9). Catalysed by aspartate aminotransferase: KVY00_10925; histidinol-phosphate aminotransferase: KVY00_03670, KVY00_09175, hisC.

Tyrosine biosynthesis, chorismate => HPP => tyrosine (module M00025, partly present)
1) Chorismate <=> Prephenate. Reaction R01715 (KVY00_10260), as in step 1 of module M00024.
2) Prephenate <=> 3-(4-Hydroxyphenyl)pyruvate. Prephenate + NAD+ <=> 3-(4-Hydroxyphenyl)pyruvate + CO2 + NADH + H+ (R01728, EC 1.3.1.12). Catalysed by prephenate dehydrogenase: KVY00_11755.
3) 3-(4-Hydroxyphenyl)pyruvate <=> L-Tyrosine. L-Tyrosine + 2-Oxoglutarate <=> 3-(4-Hydroxyphenyl)pyruvate + L-Glutamate (R00734, EC 2.6.1.1, 2.6.1.9). Catalysed by aspartate aminotransferase: KVY00_10925; histidinol-phosphate aminotransferase: KVY00_03670, KVY00_09175, hisC.

GABA (gamma-Aminobutyrate) shunt (module M00027, partly present)
1) L-Glutamate <=> 4-Aminobutanoate. Reaction R00261. No gene is listed for this step.
2) 4-Aminobutanoate <=> Succinate semialdehyde. 4-Aminobutanoate + 2-Oxoglutarate <=> Succinate semialdehyde + L-Glutamate (R01648, EC 2.6.1.19). Catalysed by 4-aminobutyrate aminotransferase / (S)-3-amino-2-methylpropionate transaminase / 5-aminovalerate transaminase: gabT (KVY00_02300), KVY00_13715.
3) Succinate semialdehyde <=> Succinate. Succinate semialdehyde + NAD+ + H2O <=> Succinate + NADH + H+ (R00713, EC 1.2.1.16). Catalysed by succinate-semialdehyde dehydrogenase / glutarate-semialdehyde dehydrogenase: KVY00_02295, KVY00_08850, KVY00_10850, KVY00_14370. Alternatively: Succinate semialdehyde + NADP+ + H2O <=> Succinate + NADPH + H+ (R00714, EC 1.2.1.16, 1.2.1.79). Catalysed by succinate-semialdehyde dehydrogenase / glutarate-semialdehyde dehydrogenase: KVY00_02295, KVY00_08850, KVY00_10850, KVY00_14370.

C10-C20 isoprenoid biosynthesis, bacteria (module M00364, partly present)
1) Dimethylallyl diphosphate + Isopentenyl diphosphate <=> Geranyl diphosphate. Dimethylallyl diphosphate + Isopentenyl diphosphate <=> Diphosphate + Geranyl diphosphate (R01658, EC 2.5.1.1). Catalysed by geranylgeranyl diphosphate synthase, type I: KVY00_15210.
2) Geranyl diphosphate + Isopentenyl diphosphate <=> trans,trans-Farnesyl diphosphate. Geranyl diphosphate + Isopentenyl diphosphate <=> Diphosphate + trans,trans-Farnesyl diphosphate (R02003, EC 2.5.1.10). Catalysed by geranylgeranyl diphosphate synthase, type I: KVY00_15210.
3) trans,trans-Farnesyl diphosphate + Isopentenyl diphosphate <=> Geranylgeranyl diphosphate. trans,trans-Farnesyl diphosphate + Isopentenyl diphosphate <=> Diphosphate + Geranylgeranyl diphosphate (R02061, EC 2.5.1.29). Catalysed by geranylgeranyl diphosphate synthase, type I: KVY00_15210.

C1-unit interconversion, prokaryotes (module M00140, partly present)
1) Tetrahydrofolate <=> 5,10-Methylenetetrahydrofolate. 5,10-Methylenetetrahydrofolate + Glycine + H2O <=> Tetrahydrofolate + L-Serine (R00945, EC 2.1.2.1). Catalysed by glycine hydroxymethyltransferase: KVY00_06965.
2) 5,10-Methylenetetrahydrofolate <=> 5,10-Methenyltetrahydrofolate. 5,10-Methylenetetrahydrofolate + NADP+ <=> 5,10-Methenyltetrahydrofolate + NADPH (R01220, EC 1.5.1.5). Catalysed by methylenetetrahydrofolate dehydrogenase (NADP+) / methenyltetrahydrofolate cyclohydrolase: KVY00_06960.
3) 5,10-Methenyltetrahydrofolate <=> 10-Formyltetrahydrofolate. 5,10-Methenyltetrahydrofolate + H2O <=> 10-Formyltetrahydrofolate + H+ (R01655, EC 3.5.4.9). Catalysed by methylenetetrahydrofolate dehydrogenase (NADP+) / methenyltetrahydrofolate cyclohydrolase: KVY00_06960.
4) 10-Formyltetrahydrofolate <=> Tetrahydrofolate. Reaction R00943. No gene is listed for this step.

Pantothenate biosynthesis, valine/L-aspartate => pantothenate (module M00119, partly present)
1) L-Valine <=> 3-Methyl-2-oxobutanoic acid. Reaction R01214 (KVY00_15025), as in step 5 of module M00019.
2) 3-Methyl-2-oxobutanoic acid <=> 2-Dehydropantoate. 5,10-Methylenetetrahydrofolate + 3-Methyl-2-oxobutanoic acid + H2O <=> Tetrahydrofolate + 2-Dehydropantoate (R01226, EC 2.1.2.11). Catalysed by 3-methyl-2-oxobutanoate hydroxymethyltransferase: panB (KVY00_07085).
3) 2-Dehydropantoate <=> (R)-Pantoate. Reaction R02472. No gene is listed for this step.
4) New starting compound: L-Aspartate <=> beta-Alanine. Reaction R00489. No gene is listed for this step.
5) (R)-Pantoate + beta-Alanine <=> Pantothenate. ATP + (R)-Pantoate + beta-Alanine <=> AMP + Diphosphate + Pantothenate (R02473, EC 6.3.2.1). Catalysed by pantoate--beta-alanine ligase: panC (KVY00_07090).

Isoleucine biosynthesis, pyruvate => 2-oxobutanoate (module M00535, partly present)
1) Pyruvate <=> (R)-2-Methylmalate. Reaction R07399. No gene is listed for this step.
2) (R)-2-Methylmalate <=> 2-Methylmaleate. (R)-2-Methylmalate <=> 2-Methylmaleate + H2O (R03896, EC 4.2.1.35). Catalysed by 3-isopropylmalate/(R)-2-methylmalate dehydratase large subunit: leuC; 3-isopropylmalate/(R)-2-methylmalate dehydratase small subunit: leuD.
3) 2-Methylmaleate <=> D-erythro-3-Methylmalate. 2-Methylmaleate + H2O <=> D-erythro-3-Methylmalate (R03898, EC 4.2.1.35). Catalysed by 3-isopropylmalate/(R)-2-methylmalate dehydratase large subunit: leuC; 3-isopropylmalate/(R)-2-methylmalate dehydratase small subunit: leuD.
4) D-erythro-3-Methylmalate <=> 2-Oxobutanoate. 2-Oxobutanoate + CO2 + NADH + H+ <=> D-erythro-3-Methylmalate + NAD+ (R00994, EC 1.1.1.85). Catalysed by 3-isopropylmalate dehydrogenase: KVY00_11700, KVY00_15020.

Cysteine biosynthesis, methionine => cysteine (module M00609, partly present)
1) L-Methionine <=> S-Adenosyl-L-methionine. Orthophosphate + Diphosphate + S-Adenosyl-L-methionine <=> ATP + L-Methionine + H2O (R00177, EC 2.5.1.6). Catalysed by S-adenosylmethionine synthetase: metK (KVY00_15385).
2) S-Adenosyl-L-methionine <=> S-Adenosyl-L-homocysteine. Reaction R10404. No gene is listed for this step.
3) S-Adenosyl-L-homocysteine <=> S-Ribosyl-L-homocysteine. S-Adenosyl-L-homocysteine + H2O <=> S-Ribosyl-L-homocysteine + Adenine (R00194, EC 3.2.2.9). Catalysed by adenosylhomocysteine nucleosidase: KVY00_11450.
4) S-Ribosyl-L-homocysteine <=> L-Homocysteine. S-Ribosyl-L-homocysteine <=> (S)-4,5-Dihydroxypentane-2,3-dione + L-Homocysteine (R01291, EC 4.4.1.21). Catalysed by S-ribosylhomocysteine lyase: KVY00_11440.
5) L-Homocysteine <=> L-Cystathionine. Reaction R10305. No gene is listed for this step.
6) L-Cystathionine <=> L-Cysteine. Reaction R01001. No gene is listed for this step.

Betaine degradation, bacteria, betaine => pyruvate (module M00975, partly present)
1) Betaine <=> N,N-Dimethylglycine. Reaction R13016. No gene is listed for this step.
2) N,N-Dimethylglycine <=> Sarcosine. Reaction R01564 or R01565 or R13028. No gene is listed for this step.
3) Sarcosine <=> Glycine. Sarcosine + H2O + Oxygen <=> Glycine + Formaldehyde + Hydrogen peroxide (R00610, EC 1.5.3.1). Catalysed by sarcosine oxidase: KVY00_07640, solA (KVY00_08790), solA (KVY00_10815), KVY00_14365.
4) Glycine <=> L-Serine. Reaction R00945 (KVY00_06965), as in step 1 of module M00140.
5) L-Serine <=> Pyruvate. L-Serine <=> Pyruvate + Ammonia (R00220, EC 4.3.1.19). Catalysed by threonine dehydratase: ilvA (KVY00_11325).

Polyamine biosynthesis, arginine => agmatine => putrescine => spermidine (module M00133, partly present)
1) L-Arginine <=> Agmatine. L-Arginine <=> Agmatine + CO2 (R00566, EC 4.1.1.19). Catalysed by arginine decarboxylase: KVY00_03220, KVY00_13855, KVY00_14550.
2) Agmatine <=> Putrescine. Agmatine + H2O <=> Putrescine + Urea (R01157, EC 3.5.3.11). Catalysed by agmatinase: KVY00_07300.
3) New starting compound: S-Adenosyl-L-methionine <=> S-Adenosylmethioninamine. Reaction R00178. No gene is listed for this step.
4) S-Adenosylmethioninamine + Putrescine <=> Spermidine. Reaction R01920. No gene is listed for this step.

Guanine ribonucleotide degradation, GMP => Urate (module M00959, partly present)
1) GMP <=> Guanosine. GMP + H2O <=> Guanosine + Orthophosphate (R01227, EC 3.1.3.5). Catalysed by 5'-nucleotidase: KVY00_07195; 5'-nucleotidase / UDP-sugar diphosphatase: KVY00_14070.
2) Guanosine <=> Guanine. Guanosine + Orthophosphate <=> Guanine + alpha-D-Ribose 1-phosphate (R02147, EC 2.4.2.1). Catalysed by purine-nucleoside phosphorylase: KVY00_07615.
3) Guanine <=> Xanthine. Reaction R01676. No gene is listed for this step.
4) Xanthine <=> Urate. Reaction R02103 or R02107. No gene is listed for this step.

GDP-DDmanHep biosynthesis, sedoheptulose-7P => GDP-DDmanHep (module M01028, partly present)
1) Sedoheptulose 7-phosphate <=> D-glycero-alpha-D-manno-Heptose 7-phosphate (R09769, EC 5.3.1.28). Catalysed by D-sedoheptulose 7-phosphate isomerase: KVY00_14845.
2) D-glycero-alpha-D-manno-Heptose 7-phosphate <=> D-glycero-alpha-D-manno-Heptose 1,7-bisphosphate. Reaction R09770. No gene is listed for this step.
3) D-glycero-alpha-D-manno-Heptose 1,7-bisphosphate <=> D-glycero-alpha-D-manno-Heptose 1-phosphate. D-glycero-alpha-D-manno-Heptose 1,7-bisphosphate + H2O <=> D-glycero-alpha-D-manno-Heptose 1-phosphate + Orthophosphate (R09771, EC 3.1.3.83). Catalysed by D-glycero-D-manno-heptose 1,7-bisphosphate phosphatase: KVY00_14865.
4) D-glycero-alpha-D-manno-Heptose 1-phosphate <=> GDP-D-glycero-alpha-D-manno-heptose. Reaction R09772. No gene is listed for this step.

Further reactions
* Acetoacetyl-[acp] <=> (3R)-3-Hydroxybutanoyl-[acyl-carrier protein]. (3R)-3-Hydroxybutanoyl-[acyl-carrier protein] + NADP+ <=> Acetoacetyl-[acp] + NADPH + H+ (R04533, EC 1.1.1.100). Catalysed by 3-oxoacyl-[acyl-carrier protein] reductase: KVY00_00350, fabG (KVY00_00615), KVY00_08970, KVY00_11425.
* Butyryl-[acp] + Malonyl-[acyl-carrier protein] <=> 3-Oxohexanoyl-[acp]. Butyryl-[acp] + Malonyl-[acyl-carrier protein] <=> 3-Oxohexanoyl-[acp] + CO2 + Acyl-carrier protein (R04952, EC 2.3.1.179). Catalysed by 3-oxoacyl-[acyl-carrier-protein] synthase II: KVY00_01405.
* 3-Oxohexanoyl-[acp] <=> (3R)-3-Hydroxyhexanoyl-[acyl-carrier protein]. (3R)-3-Hydroxyhexanoyl-[acyl-carrier protein] + NADP+ <=> 3-Oxohexanoyl-[acp] + NADPH + H+ (R04953, EC 1.1.1.100). Catalysed by 3-oxoacyl-[acyl-carrier protein] reductase: KVY00_00350, fabG, KVY00_08970, KVY00_11425.
* Hexanoyl-[acp] + Malonyl-[acyl-carrier protein] <=> 3-Oxooctanoyl-[acp]. Hexanoyl-[acp] + Malonyl-[acyl-carrier protein] <=> 3-Oxooctanoyl-[acp] + CO2 + Acyl-carrier protein (R04957, EC 2.3.1.179). Catalysed by 3-oxoacyl-[acyl-carrier-protein] synthase II: KVY00_01405.
* 3-Oxooctanoyl-[acp] <=> (3R)-3-Hydroxyoctanoyl-[acyl-carrier protein]. (3R)-3-Hydroxyoctanoyl-[acyl-carrier protein] + NADP+ <=> 3-Oxooctanoyl-[acp] + NADPH + H+ (R04536, EC 1.1.1.100). Catalysed by 3-oxoacyl-[acyl-carrier protein] reductase: KVY00_00350, fabG, KVY00_08970, KVY00_11425.
* Octanoyl-[acp] + Malonyl-[acyl-carrier protein] <=> 3-Oxodecanoyl-[acp]. Octanoyl-[acp] + Malonyl-[acyl-carrier protein] <=> 3-Oxodecanoyl-[acp] + CO2 + Acyl-carrier protein (R04960, EC 2.3.1.179). Catalysed by 3-oxoacyl-[acyl-carrier-protein] synthase II: KVY00_01405.
* 3-Oxodecanoyl-[acp] <=> (3R)-3-Hydroxydecanoyl-[acyl-carrier protein]. (3R)-3-Hydroxydecanoyl-[acyl-carrier protein] + NADP+ <=> 3-Oxodecanoyl-[acp] + NADPH (R04534, EC 1.1.1.100). Catalysed by 3-oxoacyl-[acyl-carrier protein] reductase: KVY00_00350, fabG, KVY00_08970, KVY00_11425.
* Decanoyl-[acp] + Malonyl-[acyl-carrier protein] <=> 3-Oxododecanoyl-[acp]. Decanoyl-[acp] + Malonyl-[acyl-carrier protein] <=> 3-Oxododecanoyl-[acp] + CO2 + Acyl-carrier protein (R04963, EC 2.3.1.179). Catalysed by 3-oxoacyl-[acyl-carrier-protein] synthase II: KVY00_01405.
* 3-Oxododecanoyl-[acp] <=> (3R)-3-Hydroxydodecanoyl-[acyl-carrier protein]. (3R)-3-Hydroxydodecanoyl-[acyl-carrier protein] + NADP+ <=> 3-Oxododecanoyl-[acp] + NADPH + H+ (R04964, EC 1.1.1.100). Catalysed by 3-oxoacyl-[acyl-carrier protein] reductase: KVY00_00350, fabG, KVY00_08970, KVY00_11425.
* Dodecanoyl-[acyl-carrier protein] + Malonyl-[acyl-carrier protein] <=> 3-Oxotetradecanoyl-[acp]. Dodecanoyl-[acyl-carrier protein] + Malonyl-[acyl-carrier protein] <=> 3-Oxotetradecanoyl-[acp] + CO2 + Acyl-carrier protein (R04726, EC 2.3.1.179). Catalysed by 3-oxoacyl-[acyl-carrier-protein] synthase II: KVY00_01405.
* 3-Oxotetradecanoyl-[acp] <=> (3R)-3-Hydroxytetradecanoyl-[acyl-carrier protein]. (3R)-3-Hydroxytetradecanoyl-[acyl-carrier protein] + NADP+ <=> 3-Oxotetradecanoyl-[acp] + NADPH + H+ (R04566, EC 1.1.1.100). Catalysed by 3-oxoacyl-[acyl-carrier protein] reductase: KVY00_00350, fabG, KVY00_08970, KVY00_11425.
* Tetradecanoyl-[acp] + Malonyl-[acyl-carrier protein] <=> 3-Oxohexadecanoyl-[acp]. Tetradecanoyl-[acp] + Malonyl-[acyl-carrier protein] <=> 3-Oxohexadecanoyl-[acp] + CO2 + Acyl-carrier protein (R04968, EC 2.3.1.179). Catalysed by 3-oxoacyl-[acyl-carrier-protein] synthase II: KVY00_01405.
* 3-Oxohexadecanoyl-[acp] <=> (3R)-3-Hydroxypalmitoyl-[acyl-carrier protein]. (3R)-3-Hydroxypalmitoyl-[acyl-carrier protein] + NADP+ <=> 3-Oxohexadecanoyl-[acp] + NADPH + H+ (R04543, EC 1.1.1.100). Catalysed by 3-oxoacyl-[acyl-carrier protein] reductase: KVY00_00350, fabG, KVY00_08970, KVY00_11425.
* 3-Hydroxypropionyl-CoA <=> Propenoyl-CoA. 3-Hydroxypropionyl-CoA <=> Propenoyl-CoA + H2O (R03045, EC 4.2.1.17). Catalysed by enoyl-CoA hydratase: KVY00_03525.
* Propanoyl-CoA <=> (S)-Methylmalonyl-CoA. ATP + Propanoyl-CoA + HCO3- <=> ADP + Orthophosphate + (S)-Methylmalonyl-CoA (R01859, EC 6.4.1.3). Catalysed by acetyl-CoA/propionyl-CoA/long-chain acyl-CoA carboxylase, biotin carboxylase, biotin carboxyl carrier protein: KVY00_00160, KVY00_07115; propionyl-CoA/long-chain acyl-CoA carboxylase carboxyl transferase subunit: KVY00_06995.
* Catechol <=> 2-Hydroxymuconate semialdehyde. Catechol + Oxygen <=> 2-Hydroxymuconate semialdehyde (R00816, EC 1.13.11.2). Catalysed by catechol 2,3-dioxygenase: KVY00_08190.
* 2-Hydroxymuconate <=> gamma-Oxalocrotonate (R03966, EC 5.3.2.6). Catalysed by 4-oxalocrotonate tautomerase: KVY00_10365.
* 4-Methylcatechol <=> 2-Hydroxy-5-methyl-cis,cis-muconic semialdehyde. 4-Methylcatechol + Oxygen <=> 2-Hydroxy-5-methyl-cis,cis-muconic semialdehyde (R05295, EC 1.13.11.2). Catalysed by catechol 2,3-dioxygenase: KVY00_08190.
* 2-Hydroxy-5-methyl-cis,cis-muconate <=> 2-Oxo-5-methyl-cis-muconate (R05389, EC 5.3.2.6). Catalysed by 4-oxalocrotonate tautomerase: KVY00_10365.
* OPC8-CoA <=> trans-2-Enoyl-OPC8-CoA. OPC8-CoA + FAD <=> trans-2-Enoyl-OPC8-CoA + FADH2 (R07888, EC 1.3.3.6). Catalysed by acyl-CoA oxidase: KVY00_12475.
* 3-Oxo-OPC8-CoA <=> OPC6-CoA. OPC6-CoA + Acetyl-CoA <=> CoA + 3-Oxo-OPC8-CoA (R07891, EC 2.3.1.16). Catalysed by acetyl-CoA acyltransferase: KVY00_01085.
* OPC6-CoA <=> trans-2-Enoyl-OPC6-CoA. OPC6-CoA + FAD <=> trans-2-Enoyl-OPC6-CoA + FADH2 (R07892, EC 1.3.3.6). Catalysed by acyl-CoA oxidase: KVY00_12475.
* 3-Oxo-OPC6-CoA <=> OPC4-CoA. OPC4-CoA + Acetyl-CoA <=> CoA + 3-Oxo-OPC6-CoA (R07895, EC 2.3.1.16). Catalysed by acetyl-CoA acyltransferase: KVY00_01085.
* OPC4-CoA <=> trans-2-Enoyl-OPC4-CoA. OPC4-CoA + FAD <=> trans-2-Enoyl-OPC4-CoA + FADH2 (R07896, EC 1.3.3.6). Catalysed by acyl-CoA oxidase: KVY00_12475.
* 3-Oxo-OPC4-CoA <=> (+)-7-Isojasmonic acid CoA. (+)-7-Isojasmonic acid CoA + Acetyl-CoA <=> CoA + 3-Oxo-OPC4-CoA (R07899, EC 2.3.1.16). Catalysed by acetyl-CoA acyltransferase: KVY00_01085.
* Pyruvate <=> Oxaloacetate. ATP + Pyruvate + HCO3- <=> ADP + Orthophosphate + Oxaloacetate (R00344, EC 6.4.1.1). Catalysed by pyruvate carboxylase: KVY00_15175.
* 2-Oxoglutarate <=> L-Glutamate. L-Glutamate + NADP+ + H2O <=> 2-Oxoglutarate + Ammonia + NADPH + H+ (R00248, EC 1.4.1.13, 1.4.1.3, 1.4.1.4). Catalysed by glutamate dehydrogenase (NAD(P)+): KVY00_04270; glutamate dehydrogenase (NADP+): gdhA (KVY00_05780); glutamate synthase (NADPH) large chain: gltB (KVY00_00445); glutamate synthase (NADPH) small chain: KVY00_00450.
* D-Erythrose 4-phosphate + Glycerone phosphate <=> Sedoheptulose 1,7-bisphosphate. Sedoheptulose 1,7-bisphosphate <=> Glycerone phosphate + D-Erythrose 4-phosphate (R01829, EC 4.1.2.13). Catalysed by fructose-bisphosphate aldolase, class II: fbaA.
* 5'-Methylthioadenosine <=> 5-Methylthio-D-ribose. 5'-Methylthioadenosine + H2O <=> Adenine + 5-Methylthio-D-ribose (R01401, EC 3.2.2.9). Catalysed by adenosylhomocysteine nucleosidase: KVY00_11450.
* S-Methyl-5-thio-D-ribose 1-phosphate <=> S-Methyl-5-thio-D-ribulose 1-phosphate (R04420, EC 5.3.1.23). Catalysed by methylthioribose-1-phosphate isomerase: mtnA (KVY00_12925).
* Uroporphyrinogen III <=> Precorrin 2. 2 S-Adenosyl-L-methionine + Uroporphyrinogen III <=> 2 S-Adenosyl-L-homocysteine + Precorrin 2 (R03194, EC 2.1.1.107). Catalysed by uroporphyrinogen III methyltransferase / synthase: KVY00_06215.
